Monobactam biosynthesis - Ruminococcus sp. FMB-CY1
KEGG pathway ruc00261
Organism: Ruminococcus sp. FMB-CY1 (Prokaryotes > Bacteria > Clostridia > Ruminococcus)
Genes are placed on KEGG's reference pathway by orthology. The organism may not use every step.
Only part of this genome's gene assignments is listed here.
Class: Metabolism > Biosynthesis of other secondary metabolites

Monobactams are beta-lactam antibiotics containing a monocyclic beta-lactam nucleus, which is structurally different from penicillin and cephalosporin core structures with another fused ring. This diagram shows biosynthesis of nocardicin A, a naturally occurring monobactam, via the pentapeptide formed by condensation of L-4-hydroxyphenylglycine (L-pHPG), L-arginine and L-serine. Other naturally occurring monobactams are also shown but the biosynthetic pathway is not yet fully characterized. Sulfazecin and other 3-aminomonobactamic acid derivatives are derived from serine or threonine, and tabtoxinine-beta-lactam is a phytotoxin. Aztreonam, a synthetic monobactam originally isolated as SQ 26,180 from Chromobacterium violaceum, is the first clinically used monobactam.

Reactions:
* Sulfate => Adenylyl sulfate. ATP + Sulfate <=> Diphosphate + Adenylyl sulfate (R00529, EC 2.7.7.4). Catalysed by sulfate adenylyltransferase subunit 2: cysD (LCN94_02915).
* Pyruvate + L-Aspartate 4-semialdehyde => (2S,4S)-4-Hydroxy-2,3,4,5-tetrahydrodipicolinate. L-Aspartate 4-semialdehyde + Pyruvate <=> (2S,4S)-4-Hydroxy-2,3,4,5-tetrahydrodipicolinate + H2O (R10147, EC 4.3.3.7). Catalysed by 4-hydroxy-tetrahydrodipicolinate synthase: dapA (LCN94_07920).
* (2S,4S)-4-Hydroxy-2,3,4,5-tetrahydrodipicolinate => 2,3,4,5-Tetrahydrodipicolinate. 2,3,4,5-Tetrahydrodipicolinate + NAD+ + H2O <=> (2S,4S)-4-Hydroxy-2,3,4,5-tetrahydrodipicolinate + NADH + H+ (R04198, EC 1.17.1.8). Catalysed by 4-hydroxy-tetrahydrodipicolinate reductase: dapB (LCN94_07915).
* (2S,4S)-4-Hydroxy-2,3,4,5-tetrahydrodipicolinate => 2,3,4,5-Tetrahydrodipicolinate. 2,3,4,5-Tetrahydrodipicolinate + NADP+ + H2O <=> (2S,4S)-4-Hydroxy-2,3,4,5-tetrahydrodipicolinate + NADPH + H+ (R04199, EC 1.17.1.8). Catalysed by 4-hydroxy-tetrahydrodipicolinate reductase: dapB.

Other genes on the map:
* asd (LCN94_07925): aspartate-semialdehyde dehydrogenase [K00133; EC 1.2.1.11]
